Bile acid metabolism in Streptococcus anginosus SK52
Subsystem of AGORA2 Streptococcus anginosus SK52, a genome-scale metabolic model of Streptococcus anginosus SK52, version 2.01. It holds 3 reactions and 5 genes.

- 7alpha,12alpha-Dihydroxy-3-oxochol-4-enoate <-> H2O + 12alpha-Hydroxy-3-oxochola-4,6-dienoate in the cytosol. 7alpha,12alpha-dihydroxy-3-oxochol-4-enoate hydro-lyase, encoded by eno.
- Glycodeoxycholic Acid + H2O -> deoxycholic acid + Glycine + H+ in the extracellular space. Glycodeoxycholate hydrolysis by bile salt hydrolase (EC 3.5.1.24), encoded by B6C93_RS08655 or EL079_RS03660 or B6C93_RS04680 or EL079_RS01315.
- H2O + Taurodeoxycholic acid -> deoxycholic acid + Taurine in the extracellular space. Taurodeoxycholate hydrolysis by bile salt hydrolase (EC 3.5.1.24), encoded by EL079_RS01315 or B6C93_RS08655 or EL079_RS03660 or B6C93_RS04680.